2676754.3 (emmamglass/bacterialvaginosis_interactions): D-Glutamine and D-glutamate metabolism
Organism: Bifidobacteriaceae bacterium NR002
3 reactions and 3 genes.
The model file names no subsystems; reactions are grouped by the subsystem or pathway that their identifiers have in BiGG, VMH, KEGG or MetaCyc, so a group may be only a fragment of its pathway.
Gene identifiers with a prefix, such as gva:HMPREF0424_1100, appear to be sequence matches in KEGG and can belong to other species.

1. UDP-N-acetylmuramate:L-alanine ligase (ADP-forming), EC 6.3.2.8
   UDP-MurNAc + ATP + L-Alanine => UDP-N-acetylmuramoyl-L-alanine + ADP + Phosphate + H+  (cytosol)
   Genes: gva:HMPREF0424_1100

2. UDP-N-acetylmuramoyl-L-alanine:D-glutamate ligase(ADP-forming), EC 6.3.2.9
   UDP-N-acetylmuramoyl-L-alanine + ATP + D-Glutamate => UDP-N-acetylmuramoyl-L-alanyl-D-glutamate + ADP + Phosphate + H+  (cytosol)
   Genes: gva:HMPREF0424_1103

3. Glutamate Racemase, EC 5.1.1.3
   L-Glutamate <=> D-Glutamate  (cytosol)
   Genes: gva:HMPREF0424_0440

Genes: gva:HMPREF0424_1100, gva:HMPREF0424_0440, gva:HMPREF0424_1103